Pentose and glucuronate interconversions in Mycoplasmoides pneumoniae 39443
Subsystem of 1263761.3 (emmamglass/PATHGENN), a genome-scale metabolic model of Mycoplasmoides pneumoniae 39443. It holds 6 reactions and 4 genes.
The model file names no subsystems; reactions are grouped by the subsystem or pathway that their identifiers have in BiGG, VMH, KEGG or MetaCyc, so a group may be only a fragment of its pathway.
Gene identifiers with a prefix, such as mpm:MPNA6670, appear to be sequence matches in KEGG and can belong to other species.

1. GALU, EC 2.7.7.9
   Glucose-1-phosphate + UTP <-> UDP-glucose + PPi  (cytosol)
   Genes: mpm:MPNA6670

2. 3-dehydro-L-gulonate-6-phosphate carboxy-lyase, EC 4.1.1.85
   3-keto-L-gulonate-6-phosphate + H+ -> L-Xylulose 5-phosphate + CO2  (cytosol)
   Genes: mpm:MPNA4930

3. Ribulose Phosphate 3 Epimerase, EC 5.-.-.-, 5.1.3.1, 5.1.3.22
   L-ribulose-5-phosphate <-> L-Xylulose 5-phosphate  (cytosol)
   Genes: mpj:MPNE_0572

4. L-ribulose-5-phosphate 4-epimerase, EC 5.1.3.4
   L-ribulose-5-phosphate <-> D-Xylulose5-phosphate  (cytosol)
   Genes: mpm:MPNA4980

5. Ribitol:NAD+ 2-oxidoreductase, EC 1.1.1.56
   Ribitol + NAD -> NADH + H+ + D-Ribulose  (cytosol)

6. ATP:D-ribulose 5-phosphotransferase, EC 2.7.1.16, 2.7.1.47
   D-Ribulose + ATP -> ADP + H+ + D-Ribulose5-phosphate  (cytosol)

Genes: mpm:MPNA6670, mpm:MPNA4930, mpm:MPNA4980, mpj:MPNE_0572